The Consensus Genome-Scale Metabolic Model of Yeast (hongzhonglu/digital_cell_course): Transport [c, ce]
Organism: Saccharomyces cerevisiae S288C
30 reactions and 5 genes.

- (1->3)-beta-D-glucan [cell envelope] <-> (1->3)-beta-D-glucan [cytoplasm]. (1->3)-beta-D-glucan transport, no gene assigned.
- choline [cell envelope] <-> choline [cytoplasm]. choline transport, encoded by HNM1 or PNS1.
- ATP [cytoplasm] <-> ATP [cell envelope]. ATP transport, cytoplasm-cell envelope, no gene assigned.
- ADP [cytoplasm] <-> ADP [cell envelope]. ADP transport, cytoplasm-cell envelope, no gene assigned.
- H+ [cytoplasm] <-> H+ [cell envelope]. H+ transport, cytoplasm-cell envelope, no gene assigned.
- phosphate [cytoplasm] <-> phosphate [cell envelope]. phosphate transport, cytoplasm-cell envelope, encoded by PHO87 or PHO90 or PHO84.
- palmitate [cell envelope] <-> palmitate [cytoplasm]. palmitate transport, cell envelope-cytoplasm, no gene assigned.
- palmitoleate [cell envelope] <-> palmitoleate [cytoplasm]. palmitoleate transport, cell envelope-cytoplasm, no gene assigned.
- stearate [cell envelope] <-> stearate [cytoplasm]. stearate transport, cell envelope-cytoplasm, no gene assigned.
- oleate [cell envelope] <-> oleate [cytoplasm]. oleate transport, cell envelope-cytoplasm, no gene assigned.
- icosanoyl-CoA [cell envelope] <-> icosanoyl-CoA [cytoplasm]. icosanoyl-CoA transport, cell envelope-cytoplasm, no gene assigned.
- docosanoyl-CoA [cell envelope] <-> docosanoyl-CoA [cytoplasm]. docosanoyl-CoA transport, cell envelope-cytoplasm, no gene assigned.
- tetracosanoyl-CoA [cell envelope] <-> tetracosanoyl-CoA [cytoplasm]. tetracosanoyl-CoA transport, cell envelope-cytoplasm, no gene assigned.
- hexacosanoyl-CoA [cell envelope] <-> hexacosanoyl-CoA [cytoplasm]. hexacosanoyl-CoA transport, cell envelope-cytoplasm, no gene assigned.
- 1-phosphatidyl-1D-myo-inositol 4,5-bisphosphate (1-16:0, 2-16:1) [cell envelope] <-> 1-phosphatidyl-1D-myo-inositol 4,5-bisphosphate (1-16:0, 2-16:1) [cytoplasm]. 1-phosphatidyl-1D-myo-inositol 4,5-bisphosphate (1-16:0, 2-16:1) transport, cell envelope-cytoplasm, no gene assigned.
- 1-phosphatidyl-1D-myo-inositol 4,5-bisphosphate (1-16:1, 2-16:1) [cell envelope] <-> 1-phosphatidyl-1D-myo-inositol 4,5-bisphosphate (1-16:1, 2-16:1) [cytoplasm]. 1-phosphatidyl-1D-myo-inositol 4,5-bisphosphate (1-16:1, 2-16:1) transport, cell envelope-cytoplasm, no gene assigned.
- 1-phosphatidyl-1D-myo-inositol 4,5-bisphosphate (1-18:0, 2-16:1) [cell envelope] <-> 1-phosphatidyl-1D-myo-inositol 4,5-bisphosphate (1-18:0, 2-16:1) [cytoplasm]. 1-phosphatidyl-1D-myo-inositol 4,5-bisphosphate (1-18:0, 2-16:1) transport, cell envelope-cytoplasm, no gene assigned.
- 1-phosphatidyl-1D-myo-inositol 4,5-bisphosphate (1-18:1, 2-16:1) [cell envelope] <-> 1-phosphatidyl-1D-myo-inositol 4,5-bisphosphate (1-18:1, 2-16:1) [cytoplasm]. 1-phosphatidyl-1D-myo-inositol 4,5-bisphosphate (1-18:1, 2-16:1) transport, cell envelope-cytoplasm, no gene assigned.
- 1-phosphatidyl-1D-myo-inositol 4,5-bisphosphate (1-16:0, 2-18:1) [cell envelope] <-> 1-phosphatidyl-1D-myo-inositol 4,5-bisphosphate (1-16:0, 2-18:1) [cytoplasm]. 1-phosphatidyl-1D-myo-inositol 4,5-bisphosphate (1-16:0, 2-18:1) transport, cell envelope-cytoplasm, no gene assigned.
- 1-phosphatidyl-1D-myo-inositol 4,5-bisphosphate (1-16:1, 2-18:1) [cell envelope] <-> 1-phosphatidyl-1D-myo-inositol 4,5-bisphosphate (1-16:1, 2-18:1) [cytoplasm]. 1-phosphatidyl-1D-myo-inositol 4,5-bisphosphate (1-16:1, 2-18:1) transport, cell envelope-cytoplasm, no gene assigned.
- 1-phosphatidyl-1D-myo-inositol 4,5-bisphosphate (1-18:0, 2-18:1) [cell envelope] <-> 1-phosphatidyl-1D-myo-inositol 4,5-bisphosphate (1-18:0, 2-18:1) [cytoplasm]. 1-phosphatidyl-1D-myo-inositol 4,5-bisphosphate (1-18:0, 2-18:1) transport, cell envelope-cytoplasm, no gene assigned.
- 1-phosphatidyl-1D-myo-inositol 4,5-bisphosphate (1-18:1, 2-18:1) [cell envelope] <-> 1-phosphatidyl-1D-myo-inositol 4,5-bisphosphate (1-18:1, 2-18:1) [cytoplasm]. 1-phosphatidyl-1D-myo-inositol 4,5-bisphosphate (1-18:1, 2-18:1) transport, cell envelope-cytoplasm, no gene assigned.
- 1-phosphatidyl-1D-myo-inositol 4-phosphate (1-16:0, 2-16:1) [cell envelope] <-> 1-phosphatidyl-1D-myo-inositol 4-phosphate (1-16:0, 2-16:1) [cytoplasm]. 1-phosphatidyl-1D-myo-inositol 4-phosphate (1-16:0, 2-16:1) transport, cell envelope-cytoplasm, no gene assigned.
- 1-phosphatidyl-1D-myo-inositol 4-phosphate (1-16:1, 2-16:1) [cell envelope] <-> 1-phosphatidyl-1D-myo-inositol 4-phosphate (1-16:1, 2-16:1) [cytoplasm]. 1-phosphatidyl-1D-myo-inositol 4-phosphate (1-16:1, 2-16:1) transport, cell envelope-cytoplasm, no gene assigned.
- 1-phosphatidyl-1D-myo-inositol 4-phosphate (1-18:0, 2-16:1) [cell envelope] <-> 1-phosphatidyl-1D-myo-inositol 4-phosphate (1-18:0, 2-16:1) [cytoplasm]. 1-phosphatidyl-1D-myo-inositol 4-phosphate (1-18:0, 2-16:1) transport, cell envelope-cytoplasm, no gene assigned.
- 1-phosphatidyl-1D-myo-inositol 4-phosphate (1-18:1, 2-16:1) [cell envelope] <-> 1-phosphatidyl-1D-myo-inositol 4-phosphate (1-18:1, 2-16:1) [cytoplasm]. 1-phosphatidyl-1D-myo-inositol 4-phosphate (1-18:1, 2-16:1) transport, cell envelope-cytoplasm, no gene assigned.
- 1-phosphatidyl-1D-myo-inositol 4-phosphate (1-16:0, 2-18:1) [cell envelope] <-> 1-phosphatidyl-1D-myo-inositol 4-phosphate (1-16:0, 2-18:1) [cytoplasm]. 1-phosphatidyl-1D-myo-inositol 4-phosphate (1-16:0, 2-18:1) transport, cell envelope-cytoplasm, no gene assigned.
- 1-phosphatidyl-1D-myo-inositol 4-phosphate (1-16:1, 2-18:1) [cell envelope] <-> 1-phosphatidyl-1D-myo-inositol 4-phosphate (1-16:1, 2-18:1) [cytoplasm]. 1-phosphatidyl-1D-myo-inositol 4-phosphate (1-16:1, 2-18:1) transport, cell envelope-cytoplasm, no gene assigned.
- 1-phosphatidyl-1D-myo-inositol 4-phosphate (1-18:0, 2-18:1) [cell envelope] <-> 1-phosphatidyl-1D-myo-inositol 4-phosphate (1-18:0, 2-18:1) [cytoplasm]. 1-phosphatidyl-1D-myo-inositol 4-phosphate (1-18:0, 2-18:1) transport, cell envelope-cytoplasm, no gene assigned.
- 1-phosphatidyl-1D-myo-inositol 4-phosphate (1-18:1, 2-18:1) [cell envelope] <-> 1-phosphatidyl-1D-myo-inositol 4-phosphate (1-18:1, 2-18:1) [cytoplasm]. 1-phosphatidyl-1D-myo-inositol 4-phosphate (1-18:1, 2-18:1) transport, cell envelope-cytoplasm, no gene assigned.